# Cardiolipin Biosynthesis CL(i-13:0/i-19:0/i-13:0/18:2(9Z,11Z)) (SMP0059305, PW060244)

Organism: Homo sapiens
Category: Metabolite Pathway / Disease

## Summary
Cardiolipin (CL) is an important component of the inner mitochondrial membrane where it constitutes about 20% of the total lipid composition. It is essential for the optimal function of numerous enzymes that are involved in mitochondrial energy metabolism. (Wikipedia) Cardiolipin biosynthesis occurs mainly in the mitochondria, but there also exists an alternative synthesis route for CDP-diacylglycerol that takes place in the endoplasmic reticulum. This second route may supplement this pathway. All membrane-localized enzymes are coloured dark green in the image. First, dihydroxyacetone phosphate (or glycerone phosphate) from glycolysis is used by the cytosolic enzyme glycerol-3-phosphate dehydrogenase [NAD(+)] to synthesize sn-glycerol 3-phosphate. Second, the mitochondrial outer membrane enzyme glycerol-3-phosphate acyltransferase esterifies an acyl-group to the sn-1 position of sn-glycerol 3-phosphate to form 1-acyl-sn-glycerol 3-phosphate (lysophosphatidic acid or LPA). Third, the enzyme 1-acyl-sn-glycerol-3-phosphate acyltransferase converts LPA into phosphatidic acid (PA or 1,2-diacyl-sn-glycerol 3-phosphate) by esterifying an acyl-group to the sn-2 position of the glycerol backbone. PA is then transferred to the inner mitochondrial membrane to continue cardiolipin synthesis. Fourth, magnesium-dependent phosphatidate cytidylyltransferase catalyzes the conversion of PA into CDP-diacylglycerol. Fifth, CDP-diacylglycerol--glycerol-3-phosphate 3-phosphatidyltransferase synthesizes phosphatidylglycerophosphate (PGP). Sixth, phosphatidylglycerophosphatase and protein-tyrosine phosphatase dephosphorylates PGP to form phosphatidylglycerol (PG). Last, cardiolipin synthase catalyzes the synthesis of cardiolipin by transferring a phosphatidyl group from a second CDP-diacylglycerol to PG. It requires a divalent metal cation cofactor. Newly synthesized cardiolipins undergo remodeling, a process carried out by the enzyme tafazzin. A mutated tafazzin gene disrupts this post-synthetic remodeling and causes Barth syndrome (BTHS), an X-linked human disease (PMID: 16973164). BTHS patients seem to lack acyl specificity and consequently, many potential cardiolipin species can exist (PMID: 16226238).

## Proteins
Phosphatidate cytidylyltransferase 2 (CDS2, O95674); Cardiolipin synthase (CRLS1, Q9UJA2); CDP-diacylglycerol--glycerol-3-phosphate 3-phosphatidyltransferase, mitochondrial (PGS1, Q32NB8); Glycerol-3-phosphate acyltransferase 1, mitochondrial (GPAM, Q9HCL2); Glycerol-3-phosphate dehydrogenase [NAD(+)], cytoplasmic (GPD1, P21695); Phosphatidylglycerophosphatase and protein-tyrosine phosphatase 1 (PTPMT1, Q8WUK0); 1-acyl-sn-glycerol-3-phosphate acyltransferase epsilon (AGPAT5, Q9NUQ2)

## Metabolites
CDP-DG(i-13:0/18:2(9Z,11Z)); CDP-DG(i-13:0/i-19:0); CL(i-13:0/i-19:0/i-13:0/18:2(9Z,11Z)); Coenzyme A; Cytidine monophosphate; Cytidine triphosphate; Dihydroxyacetone phosphate; Glycerol 3-phosphate; Hydrogen Ion; Isononadecanoyl-CoA; Isotridecanoyl-CoA; LPA(i-13:0/0:0); NAD; NADH; PA(i-13:0/i-19:0); PG(i-13:0/i-19:0); PGP(i-13:0/i-19:0); Phosphate; Pyrophosphate; Water

## Reactions and transport
1. NADH + Dihydroxyacetone phosphate + Hydrogen Ion => NAD + Glycerol 3-phosphate; catalysed by Glycerol-3-phosphate dehydrogenase [NAD(+)], cytoplasmic (GPD1)
2. Isotridecanoyl-CoA + Glycerol 3-phosphate => Coenzyme A + LPA(i-13:0/0:0); catalysed by Glycerol-3-phosphate acyltransferase 1, mitochondrial (GPAM)
3. LPA(i-13:0/0:0) + Isononadecanoyl-CoA => Coenzyme A + PA(i-13:0/i-19:0); catalysed by 1-acyl-sn-glycerol-3-phosphate acyltransferase epsilon (AGPAT5)
4. Cytidine triphosphate + PA(i-13:0/i-19:0) => CDP-DG(i-13:0/i-19:0) + Pyrophosphate; catalysed by Phosphatidate cytidylyltransferase 2 (CDS2); EC 2.7.7.41
5. CDP-DG(i-13:0/i-19:0) + Glycerol 3-phosphate => PGP(i-13:0/i-19:0) + Cytidine monophosphate; catalysed by CDP-diacylglycerol--glycerol-3-phosphate 3-phosphatidyltransferase, mitochondrial (PGS1); EC 2.7.8.5
6. PGP(i-13:0/i-19:0) + Water => PG(i-13:0/i-19:0) + Phosphate; catalysed by Phosphatidylglycerophosphatase and protein-tyrosine phosphatase 1 (PTPMT1)
7. PG(i-13:0/i-19:0) + CDP-DG(i-13:0/18:2(9Z,11Z)) => Cytidine monophosphate + CL(i-13:0/i-19:0/i-13:0/18:2(9Z,11Z)); catalysed by Cardiolipin synthase (CRLS1)

## Linked pathways
Glycolysis via Dihydroxyacetone phosphate

## References
PMID 16678169, PMID 21173190, PMID 22409430, PMID 18238778, PMID 16460752, PMID 24549054, PMID 7772607, PMID 14702039, PMID 17974005